Drug metabolism in Staphylococcus aureus M1322
Subsystem of AGORA2 Staphylococcus aureus M1322, a genome-scale metabolic model of Staphylococcus aureus M1322, version 2.01. It holds 7 reactions and 4 genes.

reaction | equation | compartment | EC | gene rule | PMID
5-aminosalicylic acid acetylation | 5-Aminosalicylic Acid (Mesalamine) [extracellular space] + Acetyl-CoA [cytosol] -> N-Acetyl-5-Aminosalicylic Acid [extracellular space] + Coenzyme A [cytosol] | several | - | 1158488.3.1785_49.peg | -
Glycerone Phosphate Phosphohydrolase (Fostamatinib) | O2 [extracellular space] + R788 (Fostamatinib) [extracellular space] -> Carbon dioxide [extracellular space] + proton [cytosol] + hydrogenphosphate [cytosol] + R406 [extracellular space] | several | - | 1158488.3.1714.peg | -
Chloramphenicol Microbiota nitroreduction | Chloramphenicol + proton + Nicotinamide adenine dinucleotide phosphate - reduced <-> Water + Nicotinamide adenine dinucleotide phosphate + Nitrosochloramphenicol | cytosol | - | 1158488.3.1608.peg | -
Clonazepam Microbiota nitroreduction | Clonazepam + 3 proton + 3 Nicotinamide adenine dinucleotide phosphate - reduced <-> 7-Aminoclonazepam + 2 Water + 3 Nicotinamide adenine dinucleotide phosphate | cytosol | - | 1158488.3.1608.peg | -
Cytidine Deaminase (Gemcitabine) | Gemcitabine + Water + proton -> 2,2-Difluorodeoxyuridine + Ammonium | cytosol | - | 1158488.3.681.peg | -
5-aminosalicylic acid acetylation | Acetyl-CoA [cytosol] + Isoniazid [extracellular space] <-> N-Acetylisoniazid [extracellular space] + Coenzyme A [cytosol] | several | - | 1158488.3.1785_49.peg | -
Nitrazepam Microbiota nitroreduction | 3 proton + 3 Nicotinamide adenine dinucleotide phosphate - reduced + Nitrazepam, Benzalin, Neozepam <-> 7-Amino Nitrozepam + 2 Water + 3 Nicotinamide adenine dinucleotide phosphate | cytosol | - | 1158488.3.1608.peg | -

Genes: 1158488.3.1785_49.peg, 1158488.3.1714.peg, 1158488.3.1608.peg, 1158488.3.681.peg